Pathway: Mycolic acid biosynthesis - Staphylococcus lugdunensis N920143
KEGG pathway sln00074
Organism: Staphylococcus lugdunensis N920143 (Prokaryotes > Bacteria > Bacilli > Staphylococcus)
Projected from a reference pathway through KEGG orthologs, so not all of it need apply to this organism.
Class: Metabolism > Lipid metabolism

Mycolic acids are alpha-alkyl, beta-hydroxy long-chain fatty acids, which are essential components of the cell walls of mycobacteria and related bacteria such as Nocardia and Rhodococcus. The structures of mycolic acids are composed of a meromycolic chain and an alpha-branch. Functional groups and carbon chain lengths vary depending on the genus, species and strain levels of bacteria. Corynebacteria also synthesize mycolic acids, called corynomycolic acids, which are shorter and less modified than mycobacterial mycolic acids. In mycobacteria, the biosynthetic pathway starts with de novo synthesis and elongation of fatty acids by FAS I and FAS II, respectively. FAS II products undergo further elongation, desaturation and modification to produce meromycolic acids, while carboxylation of very-long-chain acyl-CoA further elongated by FAS I yields carboxyacyl-CoA (alpha-branch). Mycolic beta-ketoester formed by condensation of the activated meromycolic chain and the carboxylated acyl chain, upon reduction, leads to the mature mycolate, TMM (trehalose monomycolate). Mycolyltransferase (Ag85) then catalyzes the transfer of a mycolate from TMM to the cell wall arabinogalactan and to other TMMs to form mAGP and TDM (trehalose dimycolate), respectively.

## Reactions
  Malonyl-CoA + Acyl-carrier protein => Malonyl-[acyl-carrier protein]. Malonyl-CoA + Acyl-carrier protein <=> CoA + Malonyl-[acyl-carrier protein] (R01626, EC 2.3.1.39). Catalysed by [acyl-carrier-protein] S-malonyltransferase: fabD (SLUG_16730).
  Apo-[acyl-carrier protein] => Acyl-carrier protein. CoA + Apo-[acyl-carrier protein] <=> Adenosine 3',5'-bisphosphate + Acyl-carrier protein (R01625, EC 2.7.8.7). Catalysed by holo-[acyl-carrier protein] synthase: acpS (SLUG_09880).

## Other genes on the map
  acpP (SLUG_16710): acyl carrier protein [K02078]
